# Phenylalanine metabolism - Mannheimia haemolytica D171
KEGG pathway mham00360
Organism: Mannheimia haemolytica D171 (Prokaryotes > Bacteria > other Gammaproteobacteria > Mannheimia)
Genes are placed on KEGG's reference pathway by orthology. The organism may not use every step.
Class: Metabolism > Amino acid metabolism

[Reactions]
  Phenylpyruvate <=> L-Phenylalanine. L-Phenylalanine + 2-Oxoglutarate <=> Phenylpyruvate + L-Glutamate (R00694, EC 2.6.1.1, 2.6.1.9). Catalysed by aspartate aminotransferase: J450_00940; histidinol-phosphate aminotransferase: J450_00175, J450_05305.
